Glyoxylate and dicarboxylate metabolism in Streptococcus agalactiae CCUG 49100
Subsystem of AGORA2 Streptococcus agalactiae CCUG 49100, a genome-scale metabolic model of Streptococcus agalactiae CCUG 49100, version 2.01. It holds 4 reactions and 4 genes.

- glyoxylate + Water + Nicotinamide adenine dinucleotide -> 2 proton + Nicotinamide adenine dinucleotide - reduced + oxalate(2-) in the cytosol. Glyoxylate Oxidase, encoded by WP_000323650.1.
- glyoxylate + proton + Nicotinamide adenine dinucleotide - reduced -> glycolate + Nicotinamide adenine dinucleotide in the cytosol. Glycolate dehydrogenase (NAD) (EC 1.1.1.26), encoded by (SAG0080_RS117080 and SAG0080_RS117080) or SAG0080_RS117080.
- glyoxylate + proton + Nicotinamide adenine dinucleotide phosphate - reduced -> glycolate + Nicotinamide adenine dinucleotide phosphate in the cytosol. Glycolate Dehydrogenase (NADP) (EC 1.1.1.79), encoded by SAG0080_RS117080 and SAG0080_RS117080.
- 3-hydroxypyruvate <-> 2-Hydroxy-3-oxopropanoate in the cytosol. hydroxypyruvate isomerase (EC 5.3.1.22), encoded by lacA [WP_000152527.1] or WP_000686152.1.